E. coli iJR904 (bioasp/meneco-pp): Methionine Metabolism
Organism: an organism or community that the file does not name
8 reactions.
The model file names no subsystems; reactions are grouped by the subsystem or pathway that their identifiers have in BiGG, VMH, KEGG or MetaCyc, so a group may be only a fragment of its pathway.

- S-Adenosyl-L-homocysteine + H2O -> S-Ribosyl-L-homocysteine + Adenine in the cytosol. S-adenosylhomocysteine nucleosidase (EC 3.2.2.9), no gene assigned.
- S-Ribosyl-L-homocysteine -> 4,5-dihydroxy-2,3-pentanedione + hcys-L in the cytosol. S-ribosylhomocysteine cleavage enzyme (EC 4.4.1.21), no gene assigned.
- 4,5-dihydroxy-2,3-pentanedione -> H2O + 4-hydroxy-5-methyl-3(2H)-furanone in the cytosol. 4,5-dihydroxy-2,3-pentanedione cyclization (spontaneous), no gene assigned.
- 5-Methyltetrahydrofolate + hcys-L -> 5,6,7,8-Tetrahydrofolate + met-L in the cytosol. Methionine synthase (EC 2.1.1.13), no gene assigned.
- ATP C10H12N5O13P3 + H2O + met-L -> Diphosphate + Phosphate + S-Adenosyl-L-methionine in the cytosol. Methionine adenosyltransferase (EC 2.5.1.6), no gene assigned.
- hom-L + Succinyl-CoA -> O-Succinyl-L-homoserine + Coenzyme A in the cytosol. Homoserine O-succinyltransferase (EC 2.3.1.46), no gene assigned.
- cys-L + O-Succinyl-L-homoserine -> Succinate + H+ + cyst-L in the cytosol. O-succinylhomoserine lyase (L-cysteine) (EC 2.5.1.48), no gene assigned.
- cyst-L + H2O -> Pyruvate + hcys-L + Ammonium in the cytosol. Cystathionine b-lyase (EC 4.4.1.8), no gene assigned.